One subsystem of Lactobacillus paracasei subsp. paracasei Lpp230 (Tjmoutinho/Lactobacillus), a genome-scale metabolic model of Lacticaseibacillus paracasei subsp. paracasei Lpp230: 6 reactions and 1 gene.
The model file names no subsystems; reactions are grouped by the subsystem or pathway that their identifiers have in BiGG, VMH, KEGG or MetaCyc, so a group may be only a fragment of its pathway.

reaction | equation | compartment | EC | gene rule | PMID
Hexanoyl-CoA:acetyl-CoA C-acyltransferase | Acetyl-CoA + Hexanoyl-CoA <=> CoA + 3-Oxooctanoyl-CoA | cytosol | 2.3.1.16 | 1256219_._3_._peg_._877 | -
Octanoyl-CoA:acetyl-CoA C-acyltransferase | Acetyl-CoA + Octanoyl-CoA <=> CoA + 3-Oxodecanoyl-CoA | cytosol | 2.3.1.16 | 1256219_._3_._peg_._877 | -
myristoyl-CoA:acetylCoA C-myristoyltransferase | Acetyl-CoA + Myristoyl-CoA <=> CoA + 3-Oxopalmitoyl-CoA | cytosol | 2.3.1.155, 2.3.1.16 | 1256219_._3_._peg_._877 | -
Decanoyl-CoA:acetyl-CoA C-acyltransferase | Acetyl-CoA + Decanoyl-CoA <=> CoA + 3-Oxododecanoyl-CoA | cytosol | 2.3.1.16 | 1256219_._3_._peg_._877 | -
butanoyl-CoA:acetyl-CoA C-butanoyltransferase | Acetyl-CoA + Butyryl-CoA <=> CoA + 3-Oxohexanoyl-CoA | cytosol | 2.3.1.16, 2.3.1.9 | 1256219_._3_._peg_._877 or 1256219_._3_._peg_._877 | -
Lauroyl-CoA:acetyl-CoA C-acyltransferase | Acetyl-CoA + Lauroyl-CoA <=> CoA + 3-Oxotetradecanoyl-CoA | cytosol | 2.3.1.16 | 1256219_._3_._peg_._877 | -

Subsystem: Fatty acid elongation